GCA_000024265.1 (dienerlab/2026_strain_course): tRNA charging
Organism: an organism or community that the file does not name
21 reactions and 20 genes.

reaction | equation | compartment | EC | gene rule | PMID
rxn06280_c0: L-Tyrosine:tRNA(Tyr) ligase (AMP-forming) | ATP + L-Tyrosine + tRNA(Tyr) <=> PPi + H+ + AMP + L-Tyrosyl-tRNA(Tyr) | cytosol | 6.1.1.1 | CP001726_1_589 | -
rxn06300_c0: L-Alanine:tRNA(Ala) ligase (AMP-forming) | ATP + L-Alanine + tRNA(Ala) <=> PPi + H+ + AMP + L-Alanyl-tRNA | cytosol | 6.1.1.7 | CP001726_1_2551 | -
rxn06432_c0: L-Arginine:tRNA(Arg) ligase (AMP-forming) | ATP + L-Arginine + tRNA(Arg) <=> PPi + H+ + AMP + L-Arginyl-tRNA | cytosol | 6.1.1.19 | CP001726_1_1940 | -
rxn06433_c0: L-Aspartate:tRNAAsn ligase (AMP-forming) | ATP + L-Aspartate + tRNA(Asn) => PPi + H+ + AMP + Asp-tRNA(Asn) | cytosol | 6.1.1.23 | CP001726_1_601 | -
rxn06434_c0: L-Asparagine:tRNA(Asn) ligase (AMP-forming) | ATP + L-Asparagine + tRNA(Asn) <=> PPi + H+ + AMP + Asn-tRNA(Asn) | cytosol | 6.1.1.22 | - | -
rxn06435_c0: L-Cysteine:tRNA(Cys) ligase (AMP-forming) | ATP + L-Cysteine + tRNA(Cys) <=> PPi + H+ + AMP + L-Cysteinyl-tRNA(Cys) | cytosol | 6.1.1.16 | CP001726_1_2228 | -
rxn06437_c0: L-Glutamine:tRNA(Gln) ligase (AMP-forming) | ATP + L-Glutamine + tRNA(Gln) <=> PPi + H+ + AMP + Gln-tRNA(Gln) | cytosol | 6.1.1.18 | - | -
rxn06438_c0: Glycine:tRNA(Gly) ligase (AMP-forming) | ATP + Glycine + tRNA(Gly) => PPi + H+ + AMP + Glycyl-tRNA(Gly) | cytosol | 6.1.1.14 | CP001726_1_1381 and CP001726_1_1382 | -
rxn06439_c0: L-Histidine:tRNA(His) ligase (AMP-forming) | ATP + L-Histidine + tRNA(His) <=> PPi + H+ + AMP + L-Histidyl-tRNA(His) | cytosol | 6.1.1.21 | CP001726_1_596 | -
rxn06440_c0: L-Isoleucine:tRNA(Ile) ligase (AMP-forming) | ATP + L-Isoleucine + tRNA(Ile) => PPi + H+ + AMP + L-Isoleucyl-tRNA(Ile) | cytosol | 6.1.1.5 | CP001726_1_1554 or CP001726_1_1922 or CP001726_1_435 | -
rxn06441_c0: L-Leucine:tRNA(Leu) ligase (AMP-forming) | ATP + L-Leucine + tRNA(Leu) <=> PPi + H+ + AMP + L-Leucyl-tRNA | cytosol | 6.1.1.4 | CP001726_1_435 | -
rxn06443_c0: L-Methionine:tRNAMet ligase (AMP-forming) | ATP + L-Methionine + tRNA(Met) <=> PPi + H+ + AMP + L-Methionyl-tRNA | cytosol | 6.1.1.10 | CP001726_1_2658 | -
rxn06444_c0: L-Phenylalanine:tRNA(Ala) ligase (AMP-forming) | ATP + L-Phenylalanine + tRNA(Phe) <=> PPi + H+ + AMP + L-Phenylalanyl-tRNA(Phe) | cytosol | 6.1.1.20 | CP001726_1_2357 and CP001726_1_2358 | -
rxn06445_c0: L-Proline:tRNA(Pro) ligase (AMP-forming) | ATP + L-Proline + tRNA(Pro) <=> PPi + 2 H+ + AMP + L-Prolyl-tRNA(Pro) | cytosol | 6.1.1.15 | CP001726_1_2458 | -
rxn06446_c0: L-Serine:tRNA(Ser) ligase (AMP-forming) | ATP + L-Serine + tRNA(Ser) <=> PPi + 2 H+ + AMP + L-Seryl-tRNA(Ser) | cytosol | 6.1.1.11 | CP001726_1_2986 | -
rxn06447_c0: L-Threonine:tRNA(Thr) ligase (AMP-forming) | ATP + L-Threonine + tRNA(Thr) <=> PPi + 2 H+ + AMP + L-Threonyl-tRNA(Thr) | cytosol | 6.1.1.3 | CP001726_1_1903 | -
rxn06448_c0: L-Tryptophan -tRNA(Trp) ligase (AMP-forming) | ATP + L-Tryptophan + tRNA(Trp) => PPi + H+ + AMP + L-Tryptophanyl-tRNA(Trp) | cytosol | 6.1.1.2 | CP001726_1_1315 | -
rxn06449_c0: L-Valine:tRNAVal ligase (AMP-forming) | ATP + L-Valine + tRNA(Val) <=> PPi + H+ + AMP + L-Valyl-tRNA(Val) | cytosol | 6.1.1.9 | CP001726_1_1554 or CP001726_1_1922 or CP001726_1_435 | -
rxn06936_c0: L-Aspartate:tRNA(Asp) ligase (AMP-forming) | ATP + L-Aspartate + tRNA(Asp) <=> PPi + H+ + AMP + L-Aspartyl-tRNA(Asp) | cytosol | 6.1.1.23 | CP001726_1_601 | -
rxn06937_c0: L-Glutamate:tRNA(Glu) ligase (AMP-forming) | ATP + L-Glutamate + tRNA-Glu => PPi + H+ + AMP + L-Glutamyl-tRNA-Glu | cytosol | 6.1.1.17 | CP001726_1_1300 | -
rxn08857_c0: Lysyl-tRNA synthetase | ATP + L-Lysine + tRNA(Lys) <=> PPi + H+ + AMP + L-Lysine-tRNA (Lys) | cytosol | 6.1.1.6 | CP001726_1_2233 | -

Genes: CP001726_1_589, CP001726_1_2551, CP001726_1_1940, CP001726_1_601, CP001726_1_2228, CP001726_1_1381, CP001726_1_1382, CP001726_1_596, CP001726_1_1554, CP001726_1_1922, CP001726_1_435, CP001726_1_2658, CP001726_1_2357, CP001726_1_2358, CP001726_1_2458, CP001726_1_2986, CP001726_1_1903, CP001726_1_1315, CP001726_1_1300, CP001726_1_2233